One subsystem of Eggerthella lenta DSM 11767 (maitevs/proyecto_redes), a genome-scale metabolic model of Eggerthella lenta: 3 reactions and 6 genes.
The model file names no subsystems; reactions are grouped by the subsystem or pathway that their identifiers have in BiGG, VMH, KEGG or MetaCyc, so a group may be only a fragment of its pathway.

1. Thiamin Pyrophosphokinase (Ec 2.7.6.2)
   ATP-energy + Thiamin → AMP + H+ + Thiamine diphosphate  (cytosol)
   Genes: Eggerthella_lenta_DSM11767_CDS_1192 or Eggerthella_lenta_DSM11767_CDS_1192_CDS

2. Thiaminase, EC 3.5.99.2
   H2O + Thiamin → 4-Amino-5-hydroxymethyl-2-methylpyrimidine + 4-Methyl-5-(2-hydroxyethyl)-thiazole + H+  (cytosol)
   Genes: Eggerthella_lenta_DSM11767_CDS_1282_CDS or Eggerthella_lenta_DSM11767_CDS_1282

3. 4-amino-5-hydroxymethyl-2-methylpyrimidine synthetase
   5-amino-1-(5-phospho-D-ribosyl)imidazole + H2O → 4-Amino-5-hydroxymethyl-2-methylpyrimidine + Glycolaldehyde + 0.5 O2 + phosphate  (cytosol)
   Genes: Eggerthella_lenta_DSM11767_CDS_1183 or Eggerthella_lenta_DSM11767_CDS_1183_CDS

Subsystem: Thiamine metabolism